beta-Alanine metabolism in Mycobacterium tuberculosis K
Subsystem of 1249615.4 (emmamglass/PATHGENN), a genome-scale metabolic model of Mycobacterium tuberculosis K. It holds 6 reactions and 34 genes.
The model file names no subsystems; reactions are grouped by the subsystem or pathway that their identifiers have in BiGG, VMH, KEGG or MetaCyc, so a group may be only a fragment of its pathway.
Identifiers like mtu:Rv1472 are KEGG genes, often of other species, which seem to stand in for this genome's matching genes.

1. 3-Hydroxypropionyl-CoA hydro-lyase, EC 4.2.1.116, 4.2.1.17
   3-Hydroxypropanoyl-CoA <=> H2O + Acrylyl-CoA  (cytosol)
   Genes: mtu:Rv1472 or mtu:Rv0971c or mtu:Rv2679 or mte:CCDC5079_2592 or mtu:Rv0673 or stri:C7M71_000520 or mtu:Rv1071c or mtu:Rv1935c or mtu:Rv1141c or mtu:Rv1142c or mtu:Rv0456c or mtu:Rv0905 or dex:HWD60_13890 or mtu:Rv0860 or mtu:Rv0675 or mtu:Rv2486 or mtu:Rv0222 or mtu:Rv0632c or mtu:Rv1070c

2. Propanoyl-Coa:(Acceptor) 2,3-Oxidoreductase, EC 1.3.99.3
   Acrylyl-CoA + FADH2 => FAD + Propionyl-CoA  (cytosol)
   Genes: rpa:RPA1709 or mtn:ERDMAN_0153 or mtc:MT1719 or mtc:MT0163 or rpa:RPA1708 or mbo:BQ2027_MB1000C or mtu:Rv0231 or bgq:X265_30600 or psey:GU243_03785 or psee:FRP1_20730

3. 3-aminopropanal:NAD+ oxidoreductase, EC 1.2.1.-, 1.2.1.19, 1.2.1.3
   3-Aminopropanal + H2O + NAD <=> beta-Alanine + NADH + 2 H+  (cytosol)
   Genes: mtu:Rv0147 or mte:CCDC5079_0710 or mte:CCDC5079_0208

4. 3-Aminopropanoate:2-oxoglutarate aminotransferase, EC 2.6.1.19, 2.6.1.55
   2-Oxoglutarate + beta-Alanine <=> L-Glutamate + 3-Oxopropanoate  (cytosol)
   Genes: mtu:Rv2589

5. 3-Oxopropanoate:NAD+ oxidoreductase (decarboxylating,, EC 1.2.1.18, 1.2.1.27
   NAD + CoA + 3-Oxopropanoate <=> NADH + CO2 + Acetyl-CoA  (cytosol)
   Genes: mtu:Rv0753c

6. 3-Oxopropanoate:NADP+ oxidoreductase (decarboxylating,, EC 1.2.1.18
   NADP + CoA + 3-Oxopropanoate <=> NADPH + CO2 + Acetyl-CoA  (cytosol)
   Genes: mtu:Rv0753c

Genes: rpa:RPA1709, mtn:ERDMAN_0153, mtc:MT1719, mtc:MT0163, rpa:RPA1708, mbo:BQ2027_MB1000C, mtu:Rv0231, bgq:X265_30600, psey:GU243_03785, psee:FRP1_20730, mtu:Rv1472, mtu:Rv0971c, mtu:Rv2679, mte:CCDC5079_2592, mtu:Rv0673, stri:C7M71_000520, mtu:Rv1071c, mtu:Rv1935c, mtu:Rv1141c, mtu:Rv1142c, mtu:Rv0456c, mtu:Rv0905, dex:HWD60_13890, mtu:Rv0860, mtu:Rv0675, mtu:Rv2486, mtu:Rv0222, mtu:Rv0632c, mtu:Rv1070c, mtu:Rv0147, mte:CCDC5079_0710, mte:CCDC5079_0208, mtu:Rv0753c, mtu:Rv2589